One subsystem of iCTH669 (Wheaties91/ctherm_tsacch_coculture), a genome-scale metabolic model of an organism or community that the file does not name: 13 reactions and 18 genes.
The model file names no subsystems; reactions are grouped by the subsystem or pathway that their identifiers have in BiGG, VMH, KEGG or MetaCyc, so a group may be only a fragment of its pathway.

- 2 Oxoglutarate c + L Phenylalanine c <-> L Glutamate c + Phenylpyruvate_c in the cytosol. Phenylalanine transaminase (EC 2.6.1.1, 2.6.1.5, 2.6.1.9, 2.6.1.57), encoded by GenBank_aminotransferase_class_I_and_II_Clo1313_1467 or GenBank_aminotransferase_class_I_and_II_Clo1313_1657 or GenBank_histidinol__phosphate_aminotransferase_Clo1313_0424 or GenBank_histidinol__phosphate_aminotransferase_Clo1313_1619.
- 2 Oxoglutarate c + L Tyrosine c <-> p hydroxyphenylpyruvate c + L Glutamate c in the cytosol. Tyrosine transaminase (EC 2.6.1.1, 2.6.1.5, 2.6.1.9, 2.6.1.57), encoded by GenBank_aminotransferase_class_I_and_II_Clo1313_1467 or GenBank_aminotransferase_class_I_and_II_Clo1313_1657 or GenBank_histidinol__phosphate_aminotransferase_Clo1313_0424 or GenBank_histidinol__phosphate_aminotransferase_Clo1313_1619.
- Chorismate_c + L Glutamine c -> Anthranilate_c + L Glutamate c + H plus c + Pyruvate_c in the cytosol. Anthranilate synthase (EC 4.1.3.27), encoded by GenBank_glutamine_amidotransferase_of_anthranilate_synthase_Clo1313_1345.
- Anthranilate_c + 5-Phospho-alpha-D-ribose 1-diphosphate -> H plus c + PPi_c + N 5 phosphoribosyl anthranilate c in the cytosol. Anthranilate phosphoribosyltransferase (EC 2.4.2.18), encoded by GenBank_anthranilate_phosphoribosyltransferase_Clo1313_1346.
- H plus c + Prephenate_c -> CO2_c + H2O_c + Phenylpyruvate_c in the cytosol. Prephenate dehydratase (EC 4.2.1.51, 4.2.1.91), encoded by GenBank_Prephenate_dehydratase_Clo1313_2933.
- 5 Dehydroquinate c + H plus c + NADH_c -> NAD_c + Quinate_c in the cytosol. Quinate dehydrogenase (EC 1.1.1.24, 1.1.1.282), encoded by GenBank_shikimate_5__dehydrogenase_Clo1313_1366.
- NAD_c + Prephenate_c -> p hydroxyphenylpyruvate c + CO2_c + NADH_c in the cytosol. Prephenate dehydrogenase (EC 1.3.1.12), encoded by GenBank_Prephenate_dehydrogenase_Clo1313_2469.
- 1 2 carboxyphenylamino 1 deoxyribulose 5 phosphate c + H plus c -> Indoleglycerol phosphate c + CO2_c + H2O_c in the cytosol. Indole-3-glycerol-phosphate synthase (EC 4.1.1.48), encoded by GenBank_Indole__3__glycerol__phosphate_synthase_Clo1313_1347.
- Indoleglycerol phosphate c -> Glyceraldehyde3 phosphate c + indol_c in the cytosol. Tryptophan synthase (indoleglycerol phosphate) (EC 4.1.2.8, 4.2.1.20), encoded by GenBank_tryptophan_synthase,_beta_subunit_Clo1313_0836 or GenBank_tryptophan_synthase,_alpha_subunit_Clo1313_0837 or GenBank_pyridoxal__phosphate_dependent_TrpB__like_enzyme_Clo1313_1046.
- indol_c + L Serine c -> H2O_c + L Tryptophan c in the cytosol. Tryptophan synthase (indole) (EC 4.2.1.20), encoded by GenBank_tryptophan_synthase,_beta_subunit_Clo1313_0836 or GenBank_tryptophan_synthase,_alpha_subunit_Clo1313_0837 or GenBank_pyridoxal__phosphate_dependent_TrpB__like_enzyme_Clo1313_1046.
- Chorismate_c -> Prephenate_c in the cytosol. Chorismate mutase (EC 5.4.99.5), encoded by GenBank_amino_acid__binding_ACT_domain_protein_Clo1313_0871 or GenBank_chorismate_mutase_Clo1313_1513.
- DAHP_c -> 5 Dehydroquinate c + Phosphate_c in the cytosol. 3-dehydroquinate synthase (EC 4.2.3.4), encoded by GenBank_3__dehydroquinate_synthase_Clo1313_1435.
- Phosphoenolpyruvate_c + 3 phosphoshikimate c -> 5 O 1 Carboxyvinyl 3 phosphoshikimate c + Phosphate_c in the cytosol. 3-phosphoshikimate 1-carboxyvinyltransferase (EC 2.5.1.19), encoded by GenBank_3__phosphoshikimate_1__carboxyvinyltransferase_Clo1313_0636 or GenBank_3__phosphoshikimate_1__carboxyvinyltransferase_Clo1313_2470.

Subsystem: Tyrosine, Tryptophan, and Phenylalanine Metabolism